Lactobacillus salivarius strain BCRC 14759 (Tjmoutinho/Lactobacillus): Glutathione metabolism
Organism: Ligilactobacillus salivarius
4 reactions and 4 genes.
The model file names no subsystems; reactions are grouped by the subsystem or pathway that their identifiers have in BiGG, VMH, KEGG or MetaCyc, so a group may be only a fragment of its pathway.

- H2O + Cys-Gly <-> Glycine + L-Cysteine in the cytosol. L-cysteinylglycine dipeptidase (EC 3.4.11.1, 3.4.11.2, 3.4.11.23), encoded by 1624__SBML_DOTqSBML_DOT__peg_._224 or 1624__SBML_DOTqSBML_DOT__peg_._54.
- ATP + L-Glutamate + L-Cysteine -> ADP + Phosphate + H+ + gamma-Glutamylcysteine in the cytosol. L-Glutamate:L-cysteine gamma-ligase (ADP-forming) (EC 6.3.2.2), encoded by 1624__SBML_DOTqSBML_DOT__peg_._751.
- L-Glutamate + Cys-Gly -> H2O + GSH in the cytosol. glutathione gamma-glutamylaminopeptidase (EC 2.3.2.2, 3.4.19.13), no gene assigned.
- 2 GSH + H2S2O3 <-> H+ + Sulfite + Oxidized glutathione + H2S in the cytosol. Thiosulfate:thiol sulfurtransferase (EC 2.8.1.3), encoded by 1624__SBML_DOTqSBML_DOT__peg_._1424.

Genes: 1624__SBML_DOTqSBML_DOT__peg_._751, 1624__SBML_DOTqSBML_DOT__peg_._224, 1624__SBML_DOTqSBML_DOT__peg_._54, 1624__SBML_DOTqSBML_DOT__peg_._1424